MetaCyc:photorespiration I in Arabidopsis thaliana
Subsystem of Model Exported from COBRA Toolbox (emilpaulitz/PCM), a genome-scale metabolic model of Arabidopsis thaliana. It holds 4 reactions and 6 genes.

1. RuBisCO (RBO_h), EC 4.1.1.39
   O2, oxygen + Ribulose 1,5-bisphosphate + 3 rubisco carboxylation/oxygenation constraint → 2 H+, proton + 3-Phosphoglycerate + 2-Phosphoglycolate  (chloroplast)
   Genes: (rbcL_GeneID:14412431_ribulose and RBCS1A [At1g67090]) or (rbcL_GeneID:14412431_ribulose and RBCS3B [At5g38410]) or (rbcL_GeneID:14412431_ribulose and RBCS2B [At5g38420]) or (rbcL_GeneID:14412431_ribulose and RBCS1B [At5g38430])

2. 2-phosphoglycolate phosphohydrolase (R01334), EC 3.1.3.18
   H2O, water + 2-Phosphoglycolate → Orthophosphate + Glycolate  (chloroplast)
   Genes: lcl_JACBKZ010000008.1_prot_KAF5944157.1_850

3. D-glycerate:NAD+ 2-oxidoreductase (R01388), EC 1.1.1.26, 1.1.1.29, 1.1.1.81
   NADH + Hydroxypyruvate → NAD+ + Glycerate  (chloroplast)
   Note: Imported from aragem model, gpr from Uniprot

4. GCEA kinase (GCEAK_h), EC 2.7.1.31
   Adenosine 5-triphosphate + Glycerate → Adenosine 5-diphosphate + H+, proton + 3-Phosphoglycerate  (chloroplast)